Pyruvate metabolism in Pseudomonas aeruginosa
Subsystem of Pseudomonas_aeruginosa_RSW8_SEED_model (liaochen1988/Source_code_for_Pseudomonas_Metabolomics_Paper), a genome-scale metabolic model of Pseudomonas aeruginosa. It holds 15 reactions and 19 genes.
The model file names no subsystems; reactions are grouped by the subsystem or pathway that their identifiers have in BiGG, VMH, KEGG or MetaCyc, so a group may be only a fragment of its pathway.

1. (S)-lactaldehyde:NAD+ oxidoreductase (rxn01053_c0), EC 1.2.1.-, 1.2.1.21, 1.2.1.22
   H2O + NAD + L-Lactaldehyde ⇌ NADH + 2 H+ + L-Lactate  (cytosol_0)
   Genes: fig|287.6647.peg.4743

2. (S)-Lactate:ferricytochrome-c 2-oxidoreductase (rxn00145_c0), EC 1.1.2.3
   2 Cytochrome c3+ + L-Lactate ⇌ Pyruvate + 2 H+ + 2 Cytochrome c2+  (cytosol_0)
   Genes: fig|287.6647.peg.3163 or fig|287.6647.peg.5683

3. Lactate ferricytochrome c 2 oxidoreductase (rxn00146_c0), EC 1.1.2.4
   2 Cytochrome c3+ + D-Lactate ⇌ Pyruvate + 2 H+ + 2 Cytochrome c2+  (cytosol_0)
   Genes: fig|287.6647.peg.2373 or fig|287.6647.peg.4843

4. Pyruvaldehyde:NAD+ oxidoreductase (rxn00149_c0), EC 1.2.1.22, 1.2.1.23, 1.2.1.3
   H2O + NAD + 2-Oxopropanal ⇌ NADH + Pyruvate + 2 H+  (cytosol_0)
   Genes: fig|287.6647.peg.3389 or fig|287.6647.peg.4498

5. ATP:pyruvate,water phosphotransferase (rxn00147_c0), EC 2.7.9.2
   H2O + ATP + Pyruvate → Phosphate + AMP + Phosphoenolpyruvate + 3 H+  (cytosol_0)
   Genes: fig|287.6647.peg.3958

6. phosphate oxaloacetate carboxy lyase adding phosphatephosphoenolpyruvate forming (rxn00251_c0), EC 4.1.1.31
   Phosphate + Oxaloacetate + H+ ⇌ H2O + CO2 + Phosphoenolpyruvate  (cytosol_0)
   Genes: fig|287.6647.peg.1396

7. Lactate NAD oxidoreductase (rxn00500_c0), EC 1.1.1.28
   NAD + D-Lactate ⇌ NADH + Pyruvate + H+  (cytosol_0)
   Genes: (fig|287.6647.peg.2373 or fig|287.6647.peg.4843) or (fig|287.6647.peg.2373 or fig|287.6647.peg.4843)

8. Lactaldehyde NAD 2 oxidoreductase (rxn01273_c0), EC 1.2.1.23
   H2O + NAD + D-Lactaldehyde ⇌ NADH + 2 H+ + D-Lactate  (cytosol_0)
   Genes: fig|287.6647.peg.4498 or fig|287.6647.peg.3389

9. diphosphate acetate phosphotransferase (rxn00230_c0), EC 2.7.2.12
   PPi + Acetate ⇌ Phosphate + Acetylphosphate  (cytosol_0)
   Genes: fig|287.6647.peg.6172

10. S Lactoylglutathione hydrolase (rxn01274_c0), EC 3.1.2.6
   H2O + (R)-S-Lactoylglutathione → GSH + H+ + D-Lactate  (cytosol_0)
   Genes: fig|287.6647.peg.3816

11. S Lactoylglutathione methylglyoxal lyase isomerizing (rxn01834_c0), EC 4.4.1.5
   (R)-S-Lactoylglutathione ⇌ GSH + 2-Oxopropanal  (cytosol_0)
   Genes: fig|287.6647.peg.5106 or fig|287.6647.peg.6054 or fig|287.6647.peg.1567

12. acetyl CoA glyoxylate C acetyltransferase thioester hydrolysing carboxymethyl forming (rxn00330_c0), EC 2.3.3.9, 4.1.3.2
   H2O + Acetyl-CoA + Glyoxalate → CoA + H+ + L-Malate  (cytosol_0)
   Genes: fig|287.6647.peg.551

13. (S)-Malate:(acceptor) oxidoreductase (rxn00935_c0), EC 1.1.5.4
   FAD + H+ + L-Malate ⇌ Oxaloacetate + FADH2  (cytosol_0)
   Genes: fig|287.6647.peg.5536 or fig|287.6647.peg.1639

14. S malate NAD oxidoreductase decarboxylating (rxn00159_c0), EC 1.1.1.38, 1.1.1.39
   NAD + L-Malate → NADH + CO2 + Pyruvate  (cytosol_0)
   Genes: fig|287.6647.peg.1619

15. (S)-Malate:NADP+ oxidoreductase(oxaloacetate-decarboxylating) (rxn00161_c0), EC 1.1.1.40
   NADP + L-Malate → NADPH + CO2 + Pyruvate  (cytosol_0)
   Genes: fig|287.6647.peg.5972

Genes: fig|287.6647.peg.5536, fig|287.6647.peg.1639, fig|287.6647.peg.2373, fig|287.6647.peg.4843, fig|287.6647.peg.3389, fig|287.6647.peg.4498, fig|287.6647.peg.3958, fig|287.6647.peg.1396, fig|287.6647.peg.3163, fig|287.6647.peg.5683, fig|287.6647.peg.4743, fig|287.6647.peg.1619, fig|287.6647.peg.6172, fig|287.6647.peg.5972, fig|287.6647.peg.3816, fig|287.6647.peg.551, fig|287.6647.peg.5106, fig|287.6647.peg.6054, fig|287.6647.peg.1567